Glyoxylate Metabolism in Streptomyces coelicolor A3(2)
Subsystem of modelS_change4_glutamate_glutamine_130917_rev_GLUDxi_GLUDyi (tjasakumelj/gem_sco), a genome-scale metabolic model of Streptomyces coelicolor A3(2). It holds 3 reactions and 4 genes.
The model file names no subsystems; reactions are grouped by the subsystem or pathway that their identifiers have in BiGG, VMH, KEGG or MetaCyc, so a group may be only a fragment of its pathway.

1. L-4-hydroxyglutamate semialdehyde dehydrogenase, EC 1.2.1, 1.2.1.88
   H2O + NAD+ + L-4-Hydroxyglutamate semialdehyde -> 2 H+ + NADH + L-erythro-4-Hydroxyglutamate  (cytoplasm)
   Genes: SCO5520

2. glyoxalate carboligase, EC 4.1.1.47
   H+ + 2 Glyoxylate -> CO2 + 2-Hydroxy-3-oxopropanoate  (cytoplasm)
   Genes: SCO6201

3. glycerate kinase, EC 2.7.1.31
   ATP + (R)-Glycerate -> H+ + ADP + 3-Phospho-D-glycerate  (cytoplasm)
   Genes: SCO2145 or SCO6466

Genes: SCO5520, SCO6201, SCO2145, SCO6466